Path2Models BMID000000142501: genome-scale metabolic model of Chlamydia trachomatis serovar G (strain G/11074)
Generated automatically from KEGG and MetaCyc with the SuBliMinaL Toolbox for the Path2Models project (PMID 24180668). The file also holds 918 placeholder transport steps without genes, one for each metabolite, which are not listed.

The model has 820 reactions, 1776 metabolites and 456 genes. Metabolites by compartment: intracellular 872, extracellular 871, biomass 33.
The model assigns no subsystems; reactions are grouped by the KEGG pathway of their KEGG reaction, so a group may be only a fragment of its pathway. Arrows are two-way because the pipeline did not curate directions.

Subsystems (reactions, genes):
- Reactions with no subsystem: 364, 153
- Purine metabolism: 48, 38
- Pyrimidine metabolism: 45, 36
- Fatty acid biosynthesis: 43, 11
- Glycolysis / Gluconeogenesis: 27, 32
- Aminoacyl-tRNA biosynthesis: 26, 42
- Pyruvate metabolism: 23, 27
- Citrate cycle (TCA cycle): 21, 21
- One carbon pool by folate: 21, 8
- Carbon fixation in photosynthetic organisms: 18, 20
- Phenylalanine, tyrosine and tryptophan biosynthesis: 17, 18
- Pentose phosphate pathway: 15, 20
- Carbon fixation pathways in prokaryotes: 15, 23
- Terpenoid backbone biosynthesis: 15, 18
- Valine, leucine and isoleucine degradation: 14, 10
- Peptidoglycan biosynthesis: 13, 15
- Folate biosynthesis: 13, 6
- Biotin metabolism: 13, 7
- Porphyrin and chlorophyll metabolism: 13, 20
- Methane metabolism: 12, 16
- Amino sugar and nucleotide sugar metabolism: 12, 17
- Ubiquinone and other terpenoid-quinone biosynthesis: 12, 4
- Lysine biosynthesis: 12, 16
- Glycerophospholipid metabolism: 12, 21
- Lipopolysaccharide biosynthesis: 12, 16
- Glycine, serine and threonine metabolism: 10, 15
- Riboflavin metabolism: 10, 10
- Starch and sucrose metabolism: 9, 10
- Glyoxylate and dicarboxylate metabolism: 8, 5
- Fructose and mannose metabolism: 7, 9
- Biosynthesis of unsaturated fatty acids: 7, 4
- Valine, leucine and isoleucine biosynthesis: 7, 2
- Pantothenate and CoA biosynthesis: 7, 5
- Cysteine and methionine metabolism: 5, 6
- Selenocompound metabolism: 5, 3
- Sulfur metabolism: 5, 2
- Galactose metabolism: 5, 2
- Butanoate metabolism: 5, 8
- Glutathione metabolism: 4, 5
- Alanine, aspartate and glutamate metabolism: 4, 3
- Nicotinate and nicotinamide metabolism: 4, 2
- Lipoic acid metabolism: 4, 5
- Propanoate metabolism: 3, 6
- D-Glutamine and D-glutamate metabolism: 3, 3
- Thiamine metabolism: 3, 5
- Glucosinolate biosynthesis: 3, 1
- Lysine degradation: 2, 3
- Glycerolipid metabolism: 2, 7
- Monoterpenoid biosynthesis: 2, 0
- Inositol phosphate metabolism: 1, 2
- Pentose and glucuronate interconversions: 1, 2
- Cyanoamino acid metabolism: 1, 2
- Benzoxazinoid biosynthesis: 1, 2
- Tetracycline biosynthesis: 1, 4
- Aflatoxin biosynthesis: 1, 4
- Zeatin biosynthesis: 1, 1
- Biosynthesis of ansamycins: 1, 1
- Toluene degradation: 1, 1
- Arginine and proline metabolism: 1, 1
- Fatty acid elongation: 1, 0
- Phenylalanine metabolism: 1, 1
- Tropane, piperidine and pyridine alkaloid biosynthesis: 1, 1
- D-Alanine metabolism: 1, 1
- alpha-Linolenic acid metabolism: 1, 1

Biomass reaction BIOMASS_REACTION: glycine + L-tyrosine zwitterion + L-aspartate(1-) + L-lysinium(1+) + L-threonine zwitterion + L-isoleucine zwitterion + L-leucine zwitterion + L-valine zwitterion + L-argininium(1+) + L-asparagine zwitterion + glutamate(1-) + L-glutamine zwitterion + L-proline + L-histidine zwitterion + L-alanine zwitterion + L-serine + L-cysteine zwitterion + L-methionine zwitterion + L-phenylalanine + L-tryptophan zwitterion + AMP + GMP(3-) + CMP + UMP(2-) + dAMP + dGMP(2-) + dCMP(2-) + dTMP + glycogen + ATP => ADP + phosphate + biomass